Exchange and demand reactions in an organism or community that the file does not name
Subsystem of iSM454 (SystemsBioinformatics/pub-data), a genome-scale metabolic model of an organism or community that the file does not name. It holds 110 reactions.

Boundary reactions, cytosol, enters the system: lipid carrier protein.

Boundary reactions, extracellular space, enters the system: (R)-lipoate; biotin; folate; (R)-pantothenate; thiamin; beta-nicotinamide D-ribonucleotide; riboflavin; beta-D-fructose; alpha-D-glucose; citrate; (S)-malate; adenine; guanine; cytosine; uracil; xanthine; L-ascorbate; L-Arg; L-Asn; L-Ala; L-Asp; L-Cys; L-Glu; L-Gln; Gly; L-His; L-Ile; L-Leu; L-Lys; L-Met; L-Phe; L-Pro; L-Ser; L-Thr; L-Tyr; L-Trp; L-Val; pyridoxine; pyridoxal; pyridoxamine; SO4; P; oleate; H2O; O2; thymine; Mn2+; fucose; cyanate; Cd2+; K+; Cl; Mg2+; Fe2+; N-acetyl galactosamine; Na+; Ni2+; NO3; Co2+; Zn2+; [FeS] cluster; Cu2+; taurine; HCO3; heteropolysaccharide.

Boundary reactions, extracellular space, closed by default: beta-D-ribopyranose; beta-D-ribofuranose; D-mannose; D-xylose; cellobiose; beta-D-galactose; alpha-D-galactose; melibiose; (R,R)-2,3-butanediol; D-gluconate; trehalose; beta-D-glucose; oligopeptide; glycerol; D-galactitol; L-arabinose; H+; pyruvate; succinate; 4-aminobutanoate; (cellulose)n; sucrose.

Boundary reactions, extracellular space, leaves the system: D-mannitol; (R)-lactate; (S)-lactate; diacetyl; ethanol; acetate; D-erythritol; 3,5-dimethoxytoluene; spermidine; dextran (glucose)n; putrescine; (cellulose)n-1; H2S.

Boundary reactions, extracellular space, both ways: CO2; NH4+.

Boundary reactions, cytosol, closed by default: succinyl-CoA.

Boundary reactions, cytosol, leaves the system: biomass; L-homocysteine; CoA.

Boundary reactions, cytosol, both ways: 2-oxoglutarate; oxidized thioredoxin; reduced thioredoxin.